AB141P03 (joshamilton/Hamilton_acI_2017): Amino sugar and nucleotide sugar metabolism
Organism: an organism or community that the file does not name
5 reactions and 4 genes.
The model file names no subsystems; reactions are grouped by the subsystem or pathway that their identifiers have in BiGG, VMH, KEGG or MetaCyc, so a group may be only a fragment of its pathway.

reaction | equation | compartment | EC | gene rule | PMID
Acetyl-CoA:D-glucosamine-1-phosphate N-acetyltransferase | D-Glucosamine1-phosphate → N-Acetyl-D-glucosamine1-phosphate | cytosol | 2.3.1.157 | AB141P03_CDS_724 and AB141P03_CDS_724 | -
UTP:N-acetyl-alpha-D-glucosamine-1-phosphate uridylyltransferase | UTP + N-Acetyl-D-glucosamine1-phosphate ⇌ UDP-N-acetylglucosamine | cytosol | 2.7.7.23 | AB141P03_CDS_724 and AB141P03_CDS_724 | -
N-Acetylneuraminate pyruvate-lyase (pyruvate-phosphorylating) | Phosphoenolpyruvate + N-Acetyl-D-mannosamine → Neu5Ac | cytosol | 2.5.1.56, 4.1.3.19 | AB141P03_CDS_677 | -
CDPglucose 4,6-hydro-lyase | CDP-glucose → CDP-4-dehydro-6-deoxy-D-glucose | cytosol | 4.2.1.45 | AB141P03_CDS_1250 | -
UDP-N-acetylmuramate:NADP+ oxidoreductase | UDP-MurNAc ⇌ UDP-N-acetylglucosamine enolpyruvate | cytosol | 1.1.1.158, 1.3.1.98 | AB141P03_CDS_1307 | -

Genes: AB141P03_CDS_724, AB141P03_CDS_677, AB141P03_CDS_1250, AB141P03_CDS_1307